2702.526 (emmamglass/bacterialvaginosis_interactions): Glycine, serine and threonine metabolism
Organism: Gardnerella vaginalis
11 reactions and 12 genes.
The model file names no subsystems; reactions are grouped by the subsystem or pathway that their identifiers have in BiGG, VMH, KEGG or MetaCyc, so a group may be only a fragment of its pathway.
The model names genes by KEGG entries, such as gva:HMPREF0424_0898. These are probably homologs, not this organism's own genes.

1. L-O-Phosphoserine phosphohydrolase, EC 3.1.3.3
   phosphoserine + H2O => L-Serine + Phosphate  (cytosol)
   Genes: gva:HMPREF0424_0898

2. Tryptophan Synthase, EC 4.2.1.20
   L-Serine + Indoleglycerol phosphate <=> H2O + L-Tryptophan + Glyceraldehyde3-phosphate  (cytosol)
   Genes: gva:HMPREF0424_1349

3. 5,10-Methylenetetrahydrofolate:glycine hydroxymethyltransferase, EC 2.1.2.1
   L-Serine + Tetrahydrofolate <=> Glycine + H2O + 5-10-Methylenetetrahydrofolate  (cytosol)
   Genes: emt:CPZ25_004365

4. L-Serine Ammonia-Lyase, EC 4.2.1.13, 4.3.1.17, 4.3.1.19
   L-Serine => NH3 + Pyruvate  (cytosol)
   Genes: gva:HMPREF0424_0569

5. Homoserine Dehydrogenase, EC 1.1.1.3
   L-Homoserine + NAD <=> L-Aspartate4-semialdehyde + NADH + H+  (cytosol)
   Genes: gva:HMPREF0424_1231

6. Homoserine Dehydrogenase, EC 1.1.1.3
   NADP + L-Homoserine <=> NADPH + H+ + L-Aspartate4-semialdehyde  (cytosol)
   Genes: gva:HMPREF0424_1231

7. Aspartate-Semialdehyde Dehydrogenase, EC 1.2.1.11
   4-Phospho-L-aspartate + NADPH + H+ <=> NADP + Phosphate + L-Aspartate4-semialdehyde  (cytosol)
   Genes: gva:HMPREF0424_0130 or kci:CKCE_0405

8. Creatine amidinohydrolase, EC 3.5.3.3
   Creatine + H2O => Urea + Sarcosine  (cytosol)
   Genes: bph:Bphy_6284

9. ATP:L-homoserine O-phosphotransferase, EC 2.7.1.39
   ATP + L-Homoserine => ADP + H+ + O-Phospho-L-homoserine  (cytosol)
   Genes: gva:HMPREF0424_1230

10. O-Phospho-L-homoserine phospho-lyase (adding water), EC 4.2.3.1, 4.2.99.2
   O-Phospho-L-homoserine + H2O => L-Threonine + Phosphate  (cytosol)
   Genes: gva:HMPREF0424_1019

11. Aspartate Kinase, EC 2.7.2.4
   ATP + L-Aspartate <=> ADP + 4-Phospho-L-aspartate  (cytosol)
   Genes: gvg:HMPREF0421_20042 or blo:BL0493